Pathway: Phenylalanine, tyrosine and tryptophan biosynthesis - Prosthecochloris sp. CIB 2401
KEGG pathway proc00400
Organism: Prosthecochloris sp. CIB 2401 (Prokaryotes > Bacteria > Chlorobiota > Prosthecochloris)
Derived from the reference map by orthology, which does not show that the pathway is active here.
Class: Metabolism > Amino acid metabolism

Tryptophan biosynthesis, chorismate => tryptophan (module M00023, complete in this genome)
Step 1: Chorismate => Anthranilate. Chorismate + Ammonia <=> Anthranilate + Pyruvate + H2O (R00985, EC 4.1.3.27). Catalysed by anthranilate synthase component I: trpE (Ptc2401_00644); anthranilate synthase component II: trpG (Ptc2401_01940). Alternatively: Chorismate + L-Glutamine <=> Anthranilate + Pyruvate + L-Glutamate (R00986, EC 4.1.3.27). Catalysed by anthranilate synthase component I: trpE; anthranilate synthase component II: trpG.
Step 2: Anthranilate <=> N-(5-Phospho-D-ribosyl)anthranilate. N-(5-Phospho-D-ribosyl)anthranilate + Diphosphate <=> Anthranilate + 5-Phospho-alpha-D-ribose 1-diphosphate (R01073, EC 2.4.2.18). Catalysed by anthranilate phosphoribosyltransferase: trpD2 (Ptc2401_00567), trpD (Ptc2401_00876).
Step 3: N-(5-Phospho-D-ribosyl)anthranilate <=> 1-(2-Carboxyphenylamino)-1-deoxy-D-ribulose 5-phosphate (R03509, EC 5.3.1.24). Catalysed by phosphoribosylanthranilate isomerase: trpF (Ptc2401_01484).
Step 4: 1-(2-Carboxyphenylamino)-1-deoxy-D-ribulose 5-phosphate <=> Indoleglycerol phosphate. 1-(2-Carboxyphenylamino)-1-deoxy-D-ribulose 5-phosphate <=> Indoleglycerol phosphate + CO2 + H2O (R03508, EC 4.1.1.48). Catalysed by indole-3-glycerol phosphate synthase: trpC (Ptc2401_00511).
Step 5: Indoleglycerol phosphate <=> L-Tryptophan. L-Serine + Indoleglycerol phosphate <=> L-Tryptophan + D-Glyceraldehyde 3-phosphate + H2O (R02722, EC 4.2.1.20). Catalysed by tryptophan synthase alpha chain: trpA (Ptc2401_01651); tryptophan synthase beta chain: trpB_2 (Ptc2401_01661); tryptophan synthase beta chain: trpB_1 (Ptc2401_00295).

Shikimate pathway, phosphoenolpyruvate + erythrose-4P => chorismate (module M00022, partly present)
Step 1: Phosphoenolpyruvate + D-Erythrose 4-phosphate => 2-Dehydro-3-deoxy-D-arabino-heptonate 7-phosphate. Phosphoenolpyruvate + D-Erythrose 4-phosphate + H2O <=> 2-Dehydro-3-deoxy-D-arabino-heptonate 7-phosphate + Orthophosphate (R01826, EC 2.5.1.54). Catalysed by 3-deoxy-7-phosphoheptulonate synthase: aroF (Ptc2401_01300).
Step 2: 2-Dehydro-3-deoxy-D-arabino-heptonate 7-phosphate => 3-Dehydroquinate. 2-Dehydro-3-deoxy-D-arabino-heptonate 7-phosphate <=> 3-Dehydroquinate + Orthophosphate (R03083, EC 4.2.3.4). Catalysed by 3-dehydroquinate synthase: aroB (Ptc2401_00682).
Step 3: 3-Dehydroquinate <=> 3-Dehydroshikimate. 3-Dehydroquinate <=> 3-Dehydroshikimate + H2O (R03084, EC 4.2.1.10). Catalysed by 3-dehydroquinate dehydratase II: yqhS (Ptc2401_01203).
Step 4: 3-Dehydroshikimate <=> Shikimate. Reaction R02413. No gene is listed for this step.
Step 5: Shikimate => Shikimate 3-phosphate. ATP + Shikimate <=> ADP + Shikimate 3-phosphate (R02412, EC 2.7.1.71). Catalysed by shikimate kinase: aroK (Ptc2401_00683).
Step 6: Shikimate 3-phosphate <=> 5-O-(1-Carboxyvinyl)-3-phosphoshikimate. Phosphoenolpyruvate + Shikimate 3-phosphate <=> Orthophosphate + 5-O-(1-Carboxyvinyl)-3-phosphoshikimate (R03460, EC 2.5.1.19). Catalysed by 3-phosphoshikimate 1-carboxyvinyltransferase: aroA (Ptc2401_02018).
Step 7: 5-O-(1-Carboxyvinyl)-3-phosphoshikimate => Chorismate. 5-O-(1-Carboxyvinyl)-3-phosphoshikimate <=> Chorismate + Orthophosphate (R01714, EC 4.2.3.5). Catalysed by chorismate synthase: aroC (Ptc2401_00658).

Further reactions
  Prephenate => Phenylpyruvate. Prephenate <=> Phenylpyruvate + H2O + CO2 (R01373, EC 4.2.1.51). Catalysed by prephenate dehydratase: pheA (Ptc2401_00516).
  Phenylpyruvate <=> L-Phenylalanine. L-Phenylalanine + 2-Oxoglutarate <=> Phenylpyruvate + L-Glutamate (R00694, EC 2.6.1.1, 2.6.1.9). Catalysed by aspartate aminotransferase: Ptc2401_00787; histidinol-phosphate aminotransferase: hisC2 (Ptc2401_00771).
  Prephenate <=> 3-(4-Hydroxyphenyl)pyruvate. Prephenate + NAD+ <=> 3-(4-Hydroxyphenyl)pyruvate + CO2 + NADH + H+ (R01728, EC 1.3.1.12). Catalysed by prephenate dehydrogenase: tyrC (Ptc2401_02182).
  3-(4-Hydroxyphenyl)pyruvate <=> L-Tyrosine. L-Tyrosine + 2-Oxoglutarate <=> 3-(4-Hydroxyphenyl)pyruvate + L-Glutamate (R00734, EC 2.6.1.1, 2.6.1.9). Catalysed by aspartate aminotransferase: Ptc2401_00787; histidinol-phosphate aminotransferase: hisC2.
  L-Arogenate => L-Phenylalanine. L-Arogenate <=> L-Phenylalanine + H2O + CO2 (R00691, EC 4.2.1.51). Catalysed by prephenate dehydratase: pheA.
  Indoleglycerol phosphate <=> Indole. Indoleglycerol phosphate <=> Indole + D-Glyceraldehyde 3-phosphate (R02340, EC 4.2.1.20). Catalysed by tryptophan synthase alpha chain: trpA; tryptophan synthase beta chain: trpB_2; tryptophan synthase beta chain: trpB_1.
  Indole => L-Tryptophan. L-Serine + Indole <=> L-Tryptophan + H2O (R00674, EC 4.2.1.20). Catalysed by tryptophan synthase alpha chain: trpA; tryptophan synthase beta chain: trpB_2; tryptophan synthase beta chain: trpB_1.

Modules complete in this genome
  Tryptophan biosynthesis, chorismate => tryptophan (M00023)
